Pathway: Metabolic pathways - Methanothermobacter sp. CaT2 (part 2 of 4)
KEGG pathway metc01100
Organism: Methanothermobacter sp. CaT2 (Prokaryotes > Archaea > Methanobacteriota > Methanothermobacter)
The steps and any description are KEGG's general ones. This genome's genes are matched to them by orthology.

[Coenzyme M biosynthesis (module M00358, complete in this genome)]
Step 2: (2R)-O-Phospho-3-sulfolactate <=> (2R)-3-Sulfolactate. (2R)-O-Phospho-3-sulfolactate + H2O <=> (2R)-3-Sulfolactate + Orthophosphate (R05789, EC 3.1.3.71). Catalysed by 2-phosphosulfolactate phosphatase: MTCT_1075.
Step 3: (2R)-3-Sulfolactate <=> 3-Sulfopyruvate. (2R)-3-Sulfolactate + NAD+ <=> 3-Sulfopyruvate + NADH + H+ (R07136, EC 1.1.1.337, 1.1.1.37). Catalysed by malate dehydrogenase: MTCT_0154; L-2-hydroxycarboxylate dehydrogenase (NAD+): MTCT_1098.
Step 4: 3-Sulfopyruvate <=> Sulfoacetaldehyde. 3-Sulfopyruvate <=> Sulfoacetaldehyde + CO2 (R05774, EC 4.1.1.79). Catalysed by sulfopyruvate decarboxylase subunit alpha: MTCT_1099; sulfopyruvate decarboxylase subunit beta: MTCT_1100.
Step 5: Sulfoacetaldehyde <=> Coenzyme M. [Protein]-S-sulfanyl-L-cysteine + Sulfoacetaldehyde + 4 Reduced ferredoxin + 4 H+ <=> [Protein]-L-cysteine + Coenzyme M + 4 Oxidized ferredoxin (R09153, EC 2.8.1.17). Catalysed by sulfoacetaldehyde sulfurtransferase: MTCT_1537.

[Ornithine biosynthesis, glutamate => ornithine (module M00028, complete in this genome)]
Step 1: L-Glutamate <=> N-Acetyl-L-glutamate. Acetyl-CoA + L-Glutamate <=> CoA + N-Acetyl-L-glutamate (R00259, EC 2.3.1.1). Catalysed by glutamate N-acetyltransferase / amino-acid N-acetyltransferase: MTCT_0149.
Step 2: N-Acetyl-L-glutamate <=> N-Acetyl-L-glutamate 5-phosphate. ATP + N-Acetyl-L-glutamate <=> ADP + N-Acetyl-L-glutamate 5-phosphate (R02649, EC 2.7.2.8). Catalysed by acetylglutamate kinase: MTCT_0150.
Step 3: N-Acetyl-L-glutamate 5-phosphate <=> N-Acetyl-L-glutamate 5-semialdehyde. N-Acetyl-L-glutamate 5-semialdehyde + Orthophosphate + NADP+ <=> N-Acetyl-L-glutamate 5-phosphate + NADPH + H+ (R03443, EC 1.2.1.38). Catalysed by N-acetyl-gamma-glutamyl-phosphate reductase: MTCT_0759.
Step 4: N-Acetyl-L-glutamate 5-semialdehyde <=> N-Acetylornithine. N-Acetylornithine + 2-Oxoglutarate <=> N-Acetyl-L-glutamate 5-semialdehyde + L-Glutamate (R02283, EC 2.6.1.11). Catalysed by acetylornithine/N-succinyldiaminopimelate aminotransferase: MTCT_1213.
Step 5: N-Acetylornithine <=> L-Ornithine. N-Acetylornithine + L-Glutamate <=> L-Ornithine + N-Acetyl-L-glutamate (R02282, EC 2.3.1.35). Catalysed by glutamate N-acetyltransferase / amino-acid N-acetyltransferase: MTCT_0149.

[Pyrimidine ribonucleotide biosynthesis, UMP => UDP/UTP,CDP/CTP (module M00052, complete in this genome)]
Step 1: UMP <=> UDP. ATP + UMP <=> ADP + UDP (R00158, EC 2.7.4.22). Catalysed by uridylate kinase: MTCT_0797.
Step 2: UDP <=> UTP. ATP + UDP <=> ADP + UTP (R00156, EC 2.7.4.6). Catalysed by nucleoside-diphosphate kinase: MTCT_0221.
Step 3: UTP <=> CTP. ATP + UTP + Ammonia <=> ADP + Orthophosphate + CTP (R00571, EC 6.3.4.2). Catalysed by CTP synthase: MTCT_0360. Alternatively: ATP + UTP + L-Glutamine + H2O <=> ADP + Orthophosphate + CTP + L-Glutamate (R00573, EC 6.3.4.2). Catalysed by CTP synthase: MTCT_0360.
Step 4: CTP <=> CDP. ATP + CDP <=> ADP + CTP (R00570, EC 2.7.4.6). Catalysed by nucleoside-diphosphate kinase: MTCT_0221.

[Thiamine biosynthesis, archaea, AIR (+ NAD+) => TMP/TPP (module M00896, complete in this genome)]
Step 1: Glycine + NAD+ <=> ADP-5-ethyl-4-methylthiazole-2-carboxylate. NAD+ + Glycine + Hydrogen sulfide <=> Nicotinamide + ADP-5-ethyl-4-methylthiazole-2-carboxylate + 3 H2O (R12026, EC 2.4.2.59). Catalysed by sulfide-dependent adenosine diphosphate thiazole synthase: MTCT_1479.
Step 2: ADP-5-ethyl-4-methylthiazole-2-carboxylate <=> 2-(2-Carboxy-4-methylthiazol-5-yl)ethyl phosphate. Reaction R10711. No gene is listed for this step.
Step 3: New starting compound: Aminoimidazole ribotide <=> 4-Amino-2-methyl-5-(phosphooxymethyl)pyrimidine. Aminoimidazole ribotide + S-Adenosyl-L-methionine <=> 4-Amino-2-methyl-5-(phosphooxymethyl)pyrimidine + 5'-Deoxyadenosine + L-Methionine + Formate + CO (R03472, EC 4.1.99.17). Catalysed by phosphomethylpyrimidine synthase: MTCT_1408, MTCT_1432.
Step 4: 4-Amino-2-methyl-5-(phosphooxymethyl)pyrimidine <=> 4-Amino-5-hydroxymethyl-2-methylpyrimidine diphosphate. ATP + 4-Amino-2-methyl-5-(phosphooxymethyl)pyrimidine <=> ADP + 4-Amino-5-hydroxymethyl-2-methylpyrimidine diphosphate (R04509, EC 2.7.4.7). Catalysed by hydroxymethylpyrimidine/phosphomethylpyrimidine kinase: MTCT_0538.
Step 5: 4-Amino-5-hydroxymethyl-2-methylpyrimidine diphosphate + 2-(2-Carboxy-4-methylthiazol-5-yl)ethyl phosphate <=> Thiamin monophosphate. 4-Amino-5-hydroxymethyl-2-methylpyrimidine diphosphate + 2-(2-Carboxy-4-methylthiazol-5-yl)ethyl phosphate <=> Thiamin monophosphate + Diphosphate + CO2 (R10712, EC 2.5.1.3). Catalysed by thiamine-phosphate diphosphorylase: MTCT_0777.
Step 6: Thiamin monophosphate <=> Thiamin diphosphate. ATP + Thiamin monophosphate <=> ADP + Thiamin diphosphate (R00617, EC 2.7.4.16). Catalysed by thiamine-monophosphate kinase: MTCT_1269.

[Adenine ribonucleotide biosynthesis, IMP => ADP,ATP (module M00049, complete in this genome)]
Step 1: IMP <=> N6-(1,2-Dicarboxyethyl)-AMP. GTP + IMP + L-Aspartate <=> GDP + Orthophosphate + N6-(1,2-Dicarboxyethyl)-AMP (R01135, EC 6.3.4.4). Catalysed by adenylosuccinate synthase: MTCT_0544.
Step 2: N6-(1,2-Dicarboxyethyl)-AMP <=> AMP. N6-(1,2-Dicarboxyethyl)-AMP <=> Fumarate + AMP (R01083, EC 4.3.2.2). Catalysed by adenylosuccinate lyase: MTCT_1402.
Step 3: AMP <=> ADP. ATP + AMP <=> 2 ADP (R00127, EC 2.7.4.3). Catalysed by adenylate kinase: MTCT_0027; adenylate kinase: MTCT_1478.
Step 4: ADP <=> ATP. ATP + NDP <=> ADP + Nucleoside triphosphate (R00331, EC 2.7.4.6). Catalysed by nucleoside-diphosphate kinase: MTCT_0221.

[Isoleucine biosynthesis, pyruvate => 2-oxobutanoate (module M00535, complete in this genome)]
Step 1: Pyruvate <=> (R)-2-Methylmalate. Acetyl-CoA + Pyruvate + H2O <=> (R)-2-Methylmalate + CoA (R07399, EC 2.3.3.21). Catalysed by (R)-citramalate synthase: MTCT_0645.
Step 2: (R)-2-Methylmalate <=> 2-Methylmaleate. (R)-2-Methylmalate <=> 2-Methylmaleate + H2O (R03896, EC 4.2.1.35). Catalysed by 3-isopropylmalate/(R)-2-methylmalate dehydratase large subunit: MTCT_1259; 3-isopropylmalate/(R)-2-methylmalate dehydratase small subunit: MTCT_1260.
Step 3: 2-Methylmaleate <=> D-erythro-3-Methylmalate. 2-Methylmaleate + H2O <=> D-erythro-3-Methylmalate (R03898, EC 4.2.1.35). Catalysed by 3-isopropylmalate/(R)-2-methylmalate dehydratase large subunit: MTCT_1259; 3-isopropylmalate/(R)-2-methylmalate dehydratase small subunit: MTCT_1260.
Step 4: D-erythro-3-Methylmalate <=> 2-Oxobutanoate. 2-Oxobutanoate + CO2 + NADH + H+ <=> D-erythro-3-Methylmalate + NAD+ (R00994, EC 1.1.1.85). Catalysed by 3-isopropylmalate dehydrogenase: MTCT_1261.

[Leucine biosynthesis, 2-oxoisovalerate => 2-oxoisocaproate (module M00432, complete in this genome)]
Step 1: 3-Methyl-2-oxobutanoic acid + Acetyl-CoA <=> alpha-Isopropylmalate. alpha-Isopropylmalate + CoA <=> Acetyl-CoA + 3-Methyl-2-oxobutanoic acid + H2O (R01213, EC 2.3.3.13). Catalysed by 2-isopropylmalate synthase: MTCT_1345.
Step 2: alpha-Isopropylmalate => (2R,3S)-3-Isopropylmalate. alpha-Isopropylmalate <=> 2-Isopropylmaleate + H2O (R03968, EC 4.2.1.33). Catalysed by 3-isopropylmalate/(R)-2-methylmalate dehydratase large subunit: MTCT_1259; 3-isopropylmalate/(R)-2-methylmalate dehydratase small subunit: MTCT_1260. Then: (2R,3S)-3-Isopropylmalate <=> 2-Isopropylmaleate + H2O (R04001, EC 4.2.1.33). Catalysed by 3-isopropylmalate/(R)-2-methylmalate dehydratase large subunit: MTCT_1259; 3-isopropylmalate/(R)-2-methylmalate dehydratase small subunit: MTCT_1260.
Step 3: (2R,3S)-3-Isopropylmalate <=> 4-Methyl-2-oxopentanoate. (2R,3S)-3-Isopropylmalate + NAD+ <=> (2S)-2-Isopropyl-3-oxosuccinate + NADH + H+ (R04426, EC 1.1.1.85). Catalysed by 3-isopropylmalate dehydrogenase: MTCT_1261. Then: 4-Methyl-2-oxopentanoate + CO2 <=> (2S)-2-Isopropyl-3-oxosuccinate (R01652). Non-enzymatic.

[dTDP-L-Rha biosynthesis, Glc-1P => dTDP-L-Rha (module M00793, complete in this genome)]
Step 1: D-Glucose 1-phosphate <=> dTDP-glucose. dTTP + D-Glucose 1-phosphate <=> Diphosphate + dTDP-glucose (R02328, EC 2.7.7.24). Catalysed by glucose-1-phosphate thymidylyltransferase: MTCT_1633; UDP-N-acetylglucosamine diphosphorylase / glucose-1-phosphate thymidylyltransferase / UDP-N-acetylgalactosamine diphosphorylase / glucosamine-1-phosphate N-acetyltransferase / galactosamine-1-phosphate N-acetyltransferase: MTCT_1448.
Step 2: dTDP-glucose <=> dTDP-4-oxo-6-deoxy-D-glucose. dTDP-glucose <=> dTDP-4-oxo-6-deoxy-D-glucose + H2O (R06513, EC 4.2.1.46). Catalysed by dTDP-glucose 4,6-dehydratase: MTCT_1631.
Step 3: dTDP-4-oxo-6-deoxy-D-glucose <=> dTDP-4-dehydro-beta-L-rhamnose (R06514, EC 5.1.3.13). Catalysed by dTDP-4-dehydrorhamnose 3,5-epimerase: MTCT_1632.
Step 4: dTDP-4-dehydro-beta-L-rhamnose <=> dTDP-L-rhamnose. dTDP-L-rhamnose + NADP+ <=> dTDP-4-dehydro-beta-L-rhamnose + NADPH + H+ (R02777, EC 1.1.1.133). Catalysed by dTDP-4-dehydrorhamnose reductase: MTCT_1634.

[UDP-GlcNAc biosynthesis, prokaryotes, Fru-6P => UDP-GlcNAc (module M00909, complete in this genome)]
Step 1: D-Fructose 6-phosphate <=> D-Glucosamine 6-phosphate. L-Glutamine + D-Fructose 6-phosphate <=> L-Glutamate + D-Glucosamine 6-phosphate (R00768, EC 2.6.1.16). Catalysed by glutamine---fructose-6-phosphate transaminase (isomerizing): MTCT_0137.
Step 2: D-Glucosamine 6-phosphate <=> alpha-D-Glucosamine 1-phosphate. alpha-D-Glucosamine 1-phosphate <=> D-Glucosamine 6-phosphate (R02060, EC 5.4.2.10). Catalysed by phosphoglucosamine mutase: MTCT_1449.
Step 3: alpha-D-Glucosamine 1-phosphate <=> N-Acetyl-alpha-D-glucosamine 1-phosphate. Acetyl-CoA + alpha-D-Glucosamine 1-phosphate <=> CoA + N-Acetyl-alpha-D-glucosamine 1-phosphate (R05332, EC 2.3.1.157). Catalysed by UDP-N-acetylglucosamine diphosphorylase / glucose-1-phosphate thymidylyltransferase / UDP-N-acetylgalactosamine diphosphorylase / glucosamine-1-phosphate N-acetyltransferase / galactosamine-1-phosphate N-acetyltransferase: MTCT_1448.
Step 4: N-Acetyl-alpha-D-glucosamine 1-phosphate <=> UDP-N-acetyl-alpha-D-glucosamine. UTP + N-Acetyl-alpha-D-glucosamine 1-phosphate <=> Diphosphate + UDP-N-acetyl-alpha-D-glucosamine (R00416, EC 2.7.7.23). Catalysed by UDP-N-acetylglucosamine diphosphorylase / glucose-1-phosphate thymidylyltransferase / UDP-N-acetylgalactosamine diphosphorylase / glucosamine-1-phosphate N-acetyltransferase / galactosamine-1-phosphate N-acetyltransferase: MTCT_1448.

[C10-C20 isoprenoid biosynthesis, bacteria (module M00364, complete in this genome)]
Step 1: Dimethylallyl diphosphate + Isopentenyl diphosphate <=> Geranyl diphosphate. Dimethylallyl diphosphate + Isopentenyl diphosphate <=> Diphosphate + Geranyl diphosphate (R01658, EC 2.5.1.1). Catalysed by geranylgeranyl diphosphate synthase, type I: MTCT_0049.
Step 2: Geranyl diphosphate + Isopentenyl diphosphate <=> trans,trans-Farnesyl diphosphate. Geranyl diphosphate + Isopentenyl diphosphate <=> Diphosphate + trans,trans-Farnesyl diphosphate (R02003, EC 2.5.1.10). Catalysed by geranylgeranyl diphosphate synthase, type I: MTCT_0049.
Step 3: trans,trans-Farnesyl diphosphate + Isopentenyl diphosphate <=> Geranylgeranyl diphosphate. trans,trans-Farnesyl diphosphate + Isopentenyl diphosphate <=> Diphosphate + Geranylgeranyl diphosphate (R02061, EC 2.5.1.29). Catalysed by geranylgeranyl diphosphate synthase, type I: MTCT_0049.

[Acetyl-CoA pathway, CO2 => acetyl-CoA (module M00422, complete in this genome)]
Step 1: CO2 <=> CO. CO + H2O + 2 Oxidized ferredoxin <=> CO2 + 2 Reduced ferredoxin + 2 H+ (R07157, EC 1.2.7.4). Catalysed by anaerobic carbon-monoxide dehydrogenase, CODH/ACS complex subunit alpha: MTCT_1561; anaerobic carbon-monoxide dehydrogenase, CODH/ACS complex subunit epsilon: MTCT_1562; anaerobic carbon-monoxide dehydrogenase iron sulfur subunit: MTCT_1586, MTCT_1587.
Step 2: CO <=> Acetyl-CoA. Reaction R09096 (MTCT_1563, MTCT_1565, MTCT_1566), as in step 3 of module M00357. Alternatively: Acetyl-CoA + Tetrahydrosarcinapterin <=> CoA + 5-Methyl-H4SPT + CO (R10219). Catalysed by acetyl-CoA decarbonylase/synthase, CODH/ACS complex subunit beta: MTCT_1563; acetyl-CoA decarbonylase/synthase, CODH/ACS complex subunit delta: MTCT_1565; acetyl-CoA decarbonylase/synthase, CODH/ACS complex subunit gamma: MTCT_1566.

[Pentose phosphate pathway, archaea, fructose-6P => ribose-5P (module M00580, complete in this genome)]
Step 1: D-Fructose 6-phosphate <=> D-arabino-Hex-3-ulose 6-phosphate. D-arabino-Hex-3-ulose 6-phosphate <=> D-Fructose 6-phosphate (R05339, EC 5.3.1.27). Catalysed by 6-phospho-3-hexuloisomerase: MTCT_0212, MTCT_1411.
Step 2: D-arabino-Hex-3-ulose 6-phosphate <=> D-Ribulose 5-phosphate. D-Ribulose 5-phosphate + Formaldehyde <=> D-arabino-Hex-3-ulose 6-phosphate (R05338, EC 4.1.2.43). Catalysed by 3-hexulose-6-phosphate synthase: MTCT_0805; bifunctional enzyme Fae/Hps: MTCT_1339.
Step 3: D-Ribulose 5-phosphate <=> D-Ribose 5-phosphate. D-Ribose 5-phosphate <=> D-Ribulose 5-phosphate (R01056, EC 5.3.1.6). Catalysed by ribose 5-phosphate isomerase A: MTCT_0532.

[Pyruvate oxidation, pyruvate => acetyl-CoA (module M00307, complete in this genome)]
Step 1: Pyruvate + Thiamin diphosphate => 2-(alpha-Hydroxyethyl)thiamine diphosphate. Pyruvate + Thiamin diphosphate <=> 2-(alpha-Hydroxyethyl)thiamine diphosphate + CO2 (R00014, EC 2.2.1.6). Catalysed by acetolactate synthase I/II/III large subunit: MTCT_1312, MTCT_1461; acetolactate synthase I/III small subunit: MTCT_1311.
Step 2: 2-(alpha-Hydroxyethyl)thiamine diphosphate + Enzyme N6-(lipoyl)lysine => [Dihydrolipoyllysine-residue acetyltransferase] S-acetyldihydrolipoyllysine + Thiamin diphosphate. Reaction R03270. No gene is listed for this step.
Step 3: [Dihydrolipoyllysine-residue acetyltransferase] S-acetyldihydrolipoyllysine => Acetyl-CoA + Enzyme N6-(dihydrolipoyl)lysine. Reaction R02569. No gene is listed for this step.
* Alternative to steps 1-3: Pyruvate <=> Acetyl-CoA. Pyruvate + CoA + NAD+ <=> Acetyl-CoA + CO2 + NADH + H+ (R00209, EC 1.2.1.104). Catalysed by dihydrolipoyl dehydrogenase: MTCT_1504. Alternatively: Reaction R01196 (MTCT_1589, MTCT_1588, MTCT_1590, MTCT_1591, MTCT_0461, MTCT_0941, MTCT_0462, MTCT_0942), as in step 1 of module M00620.
Step 4: Enzyme N6-(dihydrolipoyl)lysine <=> Enzyme N6-(lipoyl)lysine. Enzyme N6-(dihydrolipoyl)lysine + NAD+ <=> Enzyme N6-(lipoyl)lysine + NADH + H+ (R07618, EC 1.8.1.4). Catalysed by dihydrolipoyl dehydrogenase: MTCT_1504.

[Arginine biosynthesis, ornithine => arginine (module M00844, complete in this genome)]
Step 1: Carbamoyl phosphate + L-Ornithine <=> L-Citrulline. Carbamoyl phosphate + L-Ornithine <=> Orthophosphate + L-Citrulline (R01398, EC 2.1.3.3). Catalysed by ornithine carbamoyltransferase: MTCT_1314.
Step 2: L-Citrulline + L-Aspartate <=> N-(L-Arginino)succinate. ATP + L-Citrulline + L-Aspartate <=> AMP + Diphosphate + N-(L-Arginino)succinate (R01954, EC 6.3.4.5). Catalysed by argininosuccinate synthase: MTCT_1146.
Step 3: N-(L-Arginino)succinate <=> L-Arginine + Fumarate. N-(L-Arginino)succinate <=> Fumarate + L-Arginine (R01086, EC 4.3.2.1). Catalysed by argininosuccinate lyase: MTCT_0232.

[UDP-ManNAcA biosynthesis, UDP-GlcNAc => UDP-ManNAcA (module M01014, complete in this genome)]
Step 1: UDP-N-acetyl-alpha-D-glucosamine <=> UDP-N-acetyl-D-mannosamine (R00420, EC 5.1.3.14). Catalysed by UDP-N-acetylglucosamine 2-epimerase (non-hydrolysing): MTCT_0751.
Step 2: UDP-N-acetyl-D-mannosamine <=> UDP-N-acetyl-D-mannosaminouronate. UDP-N-acetyl-D-mannosamine + 2 NAD+ + H2O <=> UDP-N-acetyl-D-mannosaminouronate + 2 NADH + 2 H+ (R03317, EC 1.1.1.336). Catalysed by UDP-N-acetyl-D-mannosaminuronic acid dehydrogenase: MTCT_0750.

[UDP-Galf biosynthesis, UDP-Glc => UDP-Galf (module M01004, complete in this genome)]
Step 1: UDP-glucose <=> UDP-alpha-D-galactose (R00291, EC 5.1.3.2). Catalysed by UDP-glucose 4-epimerase: MTCT_0325, MTCT_0559.
Step 2: UDP-alpha-D-galactose <=> UDP-alpha-D-galactofuranose (R00505, EC 5.4.99.9). Catalysed by UDP-galactopyranose mutase: MTCT_0290.

[Histidine biosynthesis, PRPP => histidine (module M00026, partly present)]
Step 1: 5-Phospho-alpha-D-ribose 1-diphosphate <=> 1-(5-Phospho-D-ribosyl)-ATP. 1-(5-Phospho-D-ribosyl)-ATP + Diphosphate <=> ATP + 5-Phospho-alpha-D-ribose 1-diphosphate (R01071, EC 2.4.2.17). Catalysed by ATP phosphoribosyltransferase: MTCT_1369.
Step 2: 1-(5-Phospho-D-ribosyl)-ATP <=> Phosphoribosyl-AMP. 1-(5-Phospho-D-ribosyl)-ATP + H2O <=> Phosphoribosyl-AMP + Diphosphate (R04035, EC 3.6.1.31). Catalysed by phosphoribosyl-ATP pyrophosphohydrolase: MTCT_1165.
Step 3: Phosphoribosyl-AMP <=> 5-(5-Phospho-D-ribosylaminoformimino)-1-(5-phosphoribosyl)-imidazole-4-carboxamide. Phosphoribosyl-AMP + H2O <=> 5-(5-Phospho-D-ribosylaminoformimino)-1-(5-phosphoribosyl)-imidazole-4-carboxamide (R04037, EC 3.5.4.19). Catalysed by phosphoribosyl-AMP cyclohydrolase: MTCT_0208.
Step 4: 5-(5-Phospho-D-ribosylaminoformimino)-1-(5-phosphoribosyl)-imidazole-4-carboxamide <=> N-(5'-Phospho-D-1'-ribulosylformimino)-5-amino-1-(5''-phospho-D-ribosyl)-4-imidazolecarboxamide (R04640, EC 5.3.1.16). Catalysed by phosphoribosylformimino-5-aminoimidazole carboxamide ribotide isomerase: MTCT_0756.
Step 5: N-(5'-Phospho-D-1'-ribulosylformimino)-5-amino-1-(5''-phospho-D-ribosyl)-4-imidazolecarboxamide <=> D-erythro-1-(Imidazol-4-yl)glycerol 3-phosphate. N-(5'-Phospho-D-1'-ribulosylformimino)-5-amino-1-(5''-phospho-D-ribosyl)-4-imidazolecarboxamide + L-Glutamine <=> D-erythro-1-(Imidazol-4-yl)glycerol 3-phosphate + 1-(5'-Phosphoribosyl)-5-amino-4-imidazolecarboxamide + L-Glutamate (R04558, EC 4.3.2.10). Catalysed by imidazole glycerol-phosphate synthase subunit HisF: MTCT_1218; imidazole glycerol-phosphate synthase subunit HisH: MTCT_1388.
Step 6: D-erythro-1-(Imidazol-4-yl)glycerol 3-phosphate <=> 3-(Imidazol-4-yl)-2-oxopropyl phosphate. D-erythro-1-(Imidazol-4-yl)glycerol 3-phosphate <=> 3-(Imidazol-4-yl)-2-oxopropyl phosphate + H2O (R03457, EC 4.2.1.19). Catalysed by imidazoleglycerol-phosphate dehydratase: MTCT_1334.
Step 7: 3-(Imidazol-4-yl)-2-oxopropyl phosphate <=> L-Histidinol phosphate. L-Histidinol phosphate + 2-Oxoglutarate <=> 3-(Imidazol-4-yl)-2-oxopropyl phosphate + L-Glutamate (R03243, EC 2.6.1.9). Catalysed by histidinol-phosphate aminotransferase: MTCT_1446.
Step 8: L-Histidinol phosphate <=> L-Histidinol. Reaction R03013. No gene is listed for this step.
Step 9: L-Histidinol <=> L-Histidinal. L-Histidinol + NAD+ <=> L-Histidinal + NADH + H+ (R03012, EC 1.1.1.23). Catalysed by histidinol dehydrogenase: MTCT_0187.
Step 10: L-Histidinal <=> L-Histidine. L-Histidinal + H2O + NAD+ <=> L-Histidine + NADH + H+ (R01163, EC 1.1.1.23). Catalysed by histidinol dehydrogenase: MTCT_0187.

[De novo purine biosynthesis, PRPP + glutamine => IMP (module M00048, partly present)]
Step 1: 5-Phospho-alpha-D-ribose 1-diphosphate + L-Glutamine <=> 5-Phosphoribosylamine. 5-Phosphoribosylamine + Diphosphate + L-Glutamate <=> L-Glutamine + 5-Phospho-alpha-D-ribose 1-diphosphate + H2O (R01072, EC 2.4.2.14). Catalysed by amidophosphoribosyltransferase: MTCT_0573.
Step 2: 5-Phosphoribosylamine <=> 5'-Phosphoribosylglycinamide. ATP + 5-Phosphoribosylamine + Glycine <=> ADP + Orthophosphate + 5'-Phosphoribosylglycinamide (R04144, EC 6.3.4.13). Catalysed by phosphoribosylamine---glycine ligase: MTCT_1313.
Step 3: 5'-Phosphoribosylglycinamide <=> 5'-Phosphoribosyl-N-formylglycinamide. Reaction R04325 or R06974. No gene is listed for this step.
Step 4: 5'-Phosphoribosyl-N-formylglycinamide <=> 2-(Formamido)-N1-(5'-phosphoribosyl)acetamidine. ATP + 5'-Phosphoribosyl-N-formylglycinamide + L-Glutamine + H2O <=> ADP + Orthophosphate + 2-(Formamido)-N1-(5'-phosphoribosyl)acetamidine + L-Glutamate (R04463, EC 6.3.5.3). Catalysed by phosphoribosylformylglycinamidine synthase subunit PurS: MTCT_0135; phosphoribosylformylglycinamidine synthase subunit PurQ / glutaminase: MTCT_0134; phosphoribosylformylglycinamidine synthase subunit PurL: MTCT_1248.
Step 5: 2-(Formamido)-N1-(5'-phosphoribosyl)acetamidine <=> Aminoimidazole ribotide. ATP + 2-(Formamido)-N1-(5'-phosphoribosyl)acetamidine <=> ADP + Orthophosphate + Aminoimidazole ribotide (R04208, EC 6.3.3.1). Catalysed by phosphoribosylformylglycinamidine cyclo-ligase: MTCT_1097.
Step 6: Aminoimidazole ribotide <=> 5-Carboxyamino-1-(5-phospho-D-ribosyl)imidazole. Reaction R07404. No gene is listed for this step.
Step 7: 5-Carboxyamino-1-(5-phospho-D-ribosyl)imidazole <=> 1-(5-Phospho-D-ribosyl)-5-amino-4-imidazolecarboxylate (R07405, EC 5.4.99.18). Catalysed by 5-(carboxyamino)imidazole ribonucleotide mutase: MTCT_1266.
Step 8: 1-(5-Phospho-D-ribosyl)-5-amino-4-imidazolecarboxylate <=> 1-(5'-Phosphoribosyl)-5-amino-4-(N-succinocarboxamide)-imidazole. ATP + 1-(5-Phospho-D-ribosyl)-5-amino-4-imidazolecarboxylate + L-Aspartate <=> ADP + Orthophosphate + 1-(5'-Phosphoribosyl)-5-amino-4-(N-succinocarboxamide)-imidazole (R04591, EC 6.3.2.6). Catalysed by phosphoribosylaminoimidazole-succinocarboxamide synthase: MTCT_0136.
Step 9: 1-(5'-Phosphoribosyl)-5-amino-4-(N-succinocarboxamide)-imidazole <=> 1-(5'-Phosphoribosyl)-5-amino-4-imidazolecarboxamide. 1-(5'-Phosphoribosyl)-5-amino-4-(N-succinocarboxamide)-imidazole <=> Fumarate + 1-(5'-Phosphoribosyl)-5-amino-4-imidazolecarboxamide (R04559, EC 4.3.2.2). Catalysed by adenylosuccinate lyase: MTCT_1402.
Step 10: 1-(5'-Phosphoribosyl)-5-amino-4-imidazolecarboxamide <=> 1-(5'-Phosphoribosyl)-5-formamido-4-imidazolecarboxamide. Formate + ATP + 1-(5'-Phosphoribosyl)-5-amino-4-imidazolecarboxamide <=> ADP + Orthophosphate + 1-(5'-Phosphoribosyl)-5-formamido-4-imidazolecarboxamide (R06975, EC 6.3.4.23). Catalysed by 5-formaminoimidazole-4-carboxamide-1-(beta)-D-ribofuranosyl 5'-monophosphate synthetase: MTCT_1094.
Step 11: 1-(5'-Phosphoribosyl)-5-formamido-4-imidazolecarboxamide <=> IMP. IMP + H2O <=> 1-(5'-Phosphoribosyl)-5-formamido-4-imidazolecarboxamide (R01127, EC 3.5.4.10). Catalysed by IMP cyclohydrolase: MTCT_0928.

[Deoxyribonucleotide biosynthesis, ADP/GDP/CDP/UDP => dATP/dGTP/dCTP/dUTP (module M00053, partly present)]
Step 1: ADP <=> dADP. dADP + Thioredoxin disulfide + H2O <=> Thioredoxin + ADP (R02017, EC 1.17.4.1). Catalysed by ribonucleoside-diphosphate reductase alpha chain: MTCT_0579.
Step 2: dADP <=> dATP. ATP + dADP <=> ADP + dATP (R01137, EC 2.7.4.6). Catalysed by nucleoside-diphosphate kinase: MTCT_0221.
Step 3: New starting compound: GDP <=> dGDP. dGDP + Thioredoxin disulfide + H2O <=> GDP + Thioredoxin (R02019, EC 1.17.4.1). Catalysed by ribonucleoside-diphosphate reductase alpha chain: MTCT_0579.
Step 4: dGDP <=> dGTP. ATP + dGDP <=> ADP + dGTP (R01857, EC 2.7.4.6). Catalysed by nucleoside-diphosphate kinase: MTCT_0221.
Step 5: New starting compound: CDP <=> dCDP. dCDP + Thioredoxin disulfide + H2O <=> Thioredoxin + CDP (R02024, EC 1.17.4.1). Catalysed by ribonucleoside-diphosphate reductase alpha chain: MTCT_0579.
Step 6: dCDP <=> dCTP. ATP + dCDP <=> ADP + dCTP (R02326, EC 2.7.4.6). Catalysed by nucleoside-diphosphate kinase: MTCT_0221.
Step 7: New starting compound: UDP <=> dUDP. dUDP + Thioredoxin disulfide + H2O <=> Thioredoxin + UDP (R02018, EC 1.17.4.1). Catalysed by ribonucleoside-diphosphate reductase alpha chain: MTCT_0579.
Step 8: dUDP <=> dUTP. ATP + dUDP <=> ADP + dUTP (R02331, EC 2.7.4.6). Catalysed by nucleoside-diphosphate kinase: MTCT_0221.

[Gluconeogenesis, oxaloacetate => fructose-6P (module M00003, partly present)]
Step 1: Oxaloacetate <=> Phosphoenolpyruvate. Reaction R00431 or R00726 or R00341. No gene is listed for this step.
Step 2: Phosphoenolpyruvate <=> 2-Phospho-D-glycerate. 2-Phospho-D-glycerate <=> Phosphoenolpyruvate + H2O (R00658, EC 4.2.1.11). Catalysed by enolase 1/2/3: MTCT_0042.
Step 3: 2-Phospho-D-glycerate <=> 3-Phospho-D-glycerate (R01518, EC 5.4.2.12). Catalysed by 2,3-bisphosphoglycerate-independent phosphoglycerate mutase: MTCT_0359, MTCT_1450.
Step 4: 3-Phospho-D-glycerate <=> 3-Phospho-D-glyceroyl phosphate. ATP + 3-Phospho-D-glycerate <=> ADP + 3-Phospho-D-glyceroyl phosphate (R01512, EC 2.7.2.3). Catalysed by phosphoglycerate kinase: MTCT_0950.
Step 5: 3-Phospho-D-glyceroyl phosphate <=> D-Glyceraldehyde 3-phosphate. D-Glyceraldehyde 3-phosphate + Orthophosphate + NAD+ <=> 3-Phospho-D-glyceroyl phosphate + NADH + H+ (R01061, EC 1.2.1.59). Catalysed by glyceraldehyde-3-phosphate dehydrogenase (NAD(P)+) (phosphorylating): MTCT_0917. Alternatively: D-Glyceraldehyde 3-phosphate + Orthophosphate + NADP+ <=> 3-Phospho-D-glyceroyl phosphate + NADPH + H+ (R01063, EC 1.2.1.59). Catalysed by glyceraldehyde-3-phosphate dehydrogenase (NAD(P)+) (phosphorylating): MTCT_0917.
Step 6: D-Glyceraldehyde 3-phosphate <=> Glycerone phosphate (R01015, EC 5.3.1.1). Catalysed by triosephosphate isomerase (TIM): MTCT_0949.
Step 7: Glycerone phosphate + D-Glyceraldehyde 3-phosphate <=> D-Fructose 1,6-bisphosphate. D-Fructose 1,6-bisphosphate <=> Glycerone phosphate + D-Glyceraldehyde 3-phosphate (R01068, EC 4.1.2.13). Catalysed by fructose 1,6-bisphosphate aldolase/phosphatase: MTCT_1539; fructose-bisphosphate aldolase / 2-amino-3,7-dideoxy-D-threo-hept-6-ulosonate synthase: MTCT_0503.
Step 8: D-Fructose 1,6-bisphosphate <=> D-Fructose 6-phosphate. D-Fructose 1,6-bisphosphate + H2O <=> D-Fructose 6-phosphate + Orthophosphate (R00762, EC 3.1.3.11). Catalysed by fructose 1,6-bisphosphate aldolase/phosphatase: MTCT_1539.

[Reductive citrate cycle (Arnon-Buchanan cycle) (module M00173, partly present)]
Step 1: Acetyl-CoA <=> Pyruvate. Reaction R01196 (MTCT_1589, MTCT_1588, MTCT_1590, MTCT_1591, MTCT_0461, MTCT_0941, MTCT_0462, MTCT_0942), as in step 1 of module M00620.
Step 2: Pyruvate <=> Phosphoenolpyruvate. ATP + Pyruvate + H2O <=> AMP + Phosphoenolpyruvate + Orthophosphate (R00199, EC 2.7.9.2). Catalysed by pyruvate, water dikinase: MTCT_1011.
Step 3: Phosphoenolpyruvate <=> Oxaloacetate. Orthophosphate + Oxaloacetate <=> H2O + Phosphoenolpyruvate + CO2 (R00345, EC 4.1.1.31). Catalysed by phosphoenolpyruvate carboxylase: MTCT_0857.
* Alternative to steps 2-3: Pyruvate <=> Oxaloacetate. Reaction R00344 (MTCT_1749, MTCT_1001), as in step 2 of module M00620.
Step 4: Oxaloacetate <=> (S)-Malate. Reaction R00342 (MTCT_0154), as in step 3 of module M00620.
Step 5: (S)-Malate <=> Fumarate. Reaction R01082 (MTCT_0874, MTCT_1585, MTCT_1009, MTCT_1742), as in step 4 of module M00620.
Step 6: Fumarate <=> Succinate. Reaction R02164 or R00402. No gene is listed for this step.
Step 7: Succinate <=> Succinyl-CoA. Reaction R00405 (MTCT_0490, MTCT_0944), as in step 6 of module M00620.
Step 8: Succinyl-CoA <=> 2-Oxoglutarate. Reaction R01197 (MTCT_0461, MTCT_0941, MTCT_0462, MTCT_0942, MTCT_0940, MTCT_0943), as in step 7 of module M00620.
Step 9: 2-Oxoglutarate <=> Isocitrate. Reaction R00267. No gene is listed for this step.
Step 10: Isocitrate <=> cis-Aconitate. Reaction R01900. No gene is listed for this step.
Step 11: cis-Aconitate <=> Citrate. Reaction R01325. No gene is listed for this step.
Step 12: Citrate <=> (3S)-Citryl-CoA. Reaction R01322. No gene is listed for this step.
Step 13: (3S)-Citryl-CoA <=> Oxaloacetate + Acetyl-CoA. Reaction R00354. No gene is listed for this step.

[Siroheme biosynthesis, glutamyl-tRNA => siroheme (module M00846, partly present)]
Step 1: L-Glutamyl-tRNA(Glu) <=> (S)-4-Amino-5-oxopentanoate. L-Glutamyl-tRNA(Glu) + NADPH + H+ <=> (S)-4-Amino-5-oxopentanoate + tRNA(Glu) + NADP+ (R04109, EC 1.2.1.70). Catalysed by glutamyl-tRNA reductase: MTCT_0920.
Step 2: (S)-4-Amino-5-oxopentanoate <=> 5-Aminolevulinate. 5-Aminolevulinate <=> (S)-4-Amino-5-oxopentanoate (R02272, EC 5.4.3.8). Catalysed by glutamate-1-semialdehyde 2,1-aminomutase: MTCT_0190.
Step 3: 5-Aminolevulinate <=> Porphobilinogen. 2 5-Aminolevulinate <=> Porphobilinogen + 2 H2O (R00036, EC 4.2.1.24). Catalysed by porphobilinogen synthase: MTCT_0665.
Step 4: Porphobilinogen <=> Hydroxymethylbilane. 4 Porphobilinogen + H2O <=> Hydroxymethylbilane + 4 Ammonia (R00084, EC 2.5.1.61). Catalysed by hydroxymethylbilane synthase: MTCT_0792.
Step 5: Hydroxymethylbilane <=> Uroporphyrinogen III. Hydroxymethylbilane <=> Uroporphyrinogen III + H2O (R03165, EC 4.2.1.75). Catalysed by uroporphyrinogen-III synthase: MTCT_0132.
Step 6: Uroporphyrinogen III <=> Precorrin 2. Reaction R03194 (MTCT_0133), as in step 1 of module M00924.
Step 7: Precorrin 2 <=> Sirohydrochlorin. Reaction R03947 (MTCT_0921), as in step 2 of module M00924.
Step 8: Sirohydrochlorin <=> Siroheme. Reaction R02864. No gene is listed for this step.

[Cobalamin biosynthesis, aerobic, uroporphyrinogen III => precorrin 2 => cobyrinate a,c-diamide (module M00925, partly present)]
Step 1: Uroporphyrinogen III <=> Precorrin 2. Reaction R03194 (MTCT_0133), as in step 1 of module M00924.
Step 2: Precorrin 2 <=> Precorrin 3A. S-Adenosyl-L-methionine + Precorrin 2 <=> S-Adenosyl-L-homocysteine + Precorrin 3A + H+ (R03948, EC 2.1.1.130). Catalysed by precorrin-2/cobalt-factor-2 C20-methyltransferase: MTCT_1222.
Step 3: Precorrin 3A <=> Precorrin 3B. Reaction R05217. No gene is listed for this step.
Step 4: Precorrin 3B <=> Precorrin 4. S-Adenosyl-L-methionine + Precorrin 3B <=> S-Adenosyl-L-homocysteine + Precorrin 4 (R05180, EC 2.1.1.131). Catalysed by precorrin-3B C17-methyltransferase / cobalt-factor III methyltransferase: MTCT_1276.
Step 5: Precorrin 4 <=> Precorrin 5. S-Adenosyl-L-methionine + Precorrin 4 <=> S-Adenosyl-L-homocysteine + Precorrin 5 (R05181, EC 2.1.1.133). Catalysed by precorrin-4/cobalt-precorrin-4 C11-methyltransferase: MTCT_0526.
Step 6: Precorrin 5 <=> Precorrin 6X. Reaction R05219. No gene is listed for this step.
Step 7: Precorrin 6X <=> Precorrin 6Y. Precorrin 6Y + NADP+ <=> Precorrin 6X + NADPH + H+ (R05150, EC 1.3.1.54). Catalysed by precorrin-6A/cobalt-precorrin-6A reductase: MTCT_0910.
Step 8: Precorrin 6Y <=> Precorrin 8X. Reaction R05149. No gene is listed for this step.
Step 9: Precorrin 8X <=> Hydrogenobyrinate (R05177, EC 5.4.99.61). Catalysed by precorrin-8X/cobalt-precorrin-8 methylmutase: MTCT_0189.
Step 10: Hydrogenobyrinate <=> Hydrogenobyrinate a,c diamide. Hydrogenobyrinate + 2 L-Glutamine + 2 ATP + 2 H2O <=> Hydrogenobyrinate a,c diamide + 2 Orthophosphate + 2 L-Glutamate + 2 ADP (R05224, EC 6.3.5.9). Catalysed by cobyrinic acid a,c-diamide synthase: MTCT_1327.
Step 11: Hydrogenobyrinate a,c diamide <=> Cob(II)yrinate a,c diamide. Reaction R05227. No gene is listed for this step.

[NAD biosynthesis, aspartate => quinolinate => NAD (module M00115, partly present)]
Step 1: L-Aspartate <=> Iminoaspartate. L-Aspartate + NAD+ <=> Iminoaspartate + NADH + H+ (R07410, EC 1.4.1.21). Catalysed by aspartate dehydrogenase: MTCT_0884. Alternatively: L-Aspartate + NADP+ <=> Iminoaspartate + NADPH + H+ (R07407, EC 1.4.1.21). Catalysed by aspartate dehydrogenase: MTCT_0884.
Step 2: Iminoaspartate <=> Quinolinate. Quinolinate + 2 H2O + Orthophosphate <=> Iminoaspartate + Glycerone phosphate (R04292, EC 2.5.1.72). Catalysed by quinolinate synthase: MTCT_1667.
Step 3: Quinolinate <=> Nicotinate D-ribonucleotide. Nicotinate D-ribonucleotide + Diphosphate + CO2 <=> Quinolinate + 5-Phospho-alpha-D-ribose 1-diphosphate (R03348, EC 2.4.2.19). Catalysed by nicotinate-nucleotide pyrophosphorylase (carboxylating): MTCT_1672.
